One subsystem of 1305849.3 (emmamglass/PATHGENN), a genome-scale metabolic model of Enterococcus faecium Aus0085: 3 reactions and 1 gene.
The model file names no subsystems; reactions are grouped by the subsystem or pathway that their identifiers have in BiGG, VMH, KEGG or MetaCyc, so a group may be only a fragment of its pathway.

- Limonene + NADPH + O2 + H+ => (-)-trans-Carveol + H2O + NADP in the cytosol. (-)-Limonene,NADPH:oxygen oxidoreductase (6-hydroxylating) (EC 1.14.13.48), encoded by ag:AAC25032.
- NADP + (-)-trans-Carveol <=> Carvol + NADPH + H+ in the cytosol. Carveol Dehydrogenase (EC 1.1.1.243), encoded by ag:AAC25032.
- NADPH + O2 + H+ + Limonene => Perillyl alcohol + H2O + NADP in the cytosol. (-)-Limonene,NADPH:oxygen oxidoreductase (7-hydroxylating) (EC 1.14.13.49), encoded by ag:AAC25032.

Subsystem: Monoterpenoid biosynthesis